Lactobacillus fermentum strain SNUV175 (Tjmoutinho/Lactobacillus): Reactions with no subsystem (part 1 of 2)
Organism: Limosilactobacillus fermentum
283 reactions and 211 genes.

1. N-Acyl-L-aspartate amidohydrolase, EC 3.5.1.15
   H2O + N-Acyl-L-aspartate ⇌ L-Aspartate + Carboxylic acid  (cytosol)
   Genes: 1613_._127_._peg_._1650

2. aminopeptidase, EC 3.4.13.18
   H2O + gly-asp-L ⇌ Glycine + L-Aspartate  (cytosol)
   Genes: 1613_._127_._peg_._1605 or 1613_._127_._peg_._1780

3. Gly-Phe aminopeptidase, EC 3.4.11.2
   H2O + Gly-Phe ⇌ Glycine + L-Phenylalanine  (cytosol)
   Genes: 1613_._127_._peg_._1605 or 1613_._127_._peg_._1780

4. aminopeptidase, EC 3.4.13.18
   H2O + L-alanylglycine ⇌ Glycine + L-Alanine  (cytosol)
   Genes: 1613_._127_._peg_._1605 or 1613_._127_._peg_._1780

5. Gly-Try aminopeptidase, EC 3.4.11.2
   H2O + Gly-Tyr ⇌ Glycine + L-Tyrosine  (cytosol)
   Genes: 1613_._127_._peg_._1605 or 1613_._127_._peg_._1780

6. aminopeptidase, EC 3.4.13.18
   H2O + Gly-Gln ⇌ Glycine + L-Glutamine  (cytosol)
   Genes: 1613_._127_._peg_._1605 or 1613_._127_._peg_._1780

7. Gly-Cys aminopeptidase, EC 3.4.11.2
   H2O + Gly-Cys ⇌ Glycine + L-Cysteine  (cytosol)
   Genes: 1613_._127_._peg_._1605 or 1613_._127_._peg_._1780

8. methionyl aminopeptidase
   H2O + gly-glu-L ⇌ L-Glutamate + Glycine  (cytosol)
   Genes: 1613_._127_._peg_._1605 or 1613_._127_._peg_._1780

9. 10-Formyltetrahydrofolate:L-glutamate ligase (ADP-forming), EC 6.3.2.12, 6.3.2.17
   ATP + L-Glutamate + 10-Formyltetrahydrofolate → ADP + Phosphate + H+ + 10-Formyl-THF-L-glutamate  (cytosol)
   Genes: (1613_._127_._peg_._1706 or 1613_._127_._peg_._498) and (1613_._127_._peg_._1706 or 1613_._127_._peg_._498)

10. methionyl aminopeptidase
   H2O + ala-L-glu-L ⇌ L-Glutamate + L-Alanine  (cytosol)
   Genes: 1613_._127_._peg_._1605 or 1613_._127_._peg_._1780

11. 4-Hydroxy-L-glutamate:2-oxoglutarate aminotransferase, EC 2.6.1.23
   2-Oxoglutarate + 4-Hydroxy-L-glutamate ⇌ L-Glutamate + 4-Hydroxy-2-oxoglutarate  (cytosol)
   Genes: 1613_._127_._peg_._1952 or 1613_._127_._peg_._2006 or 1613_._127_._peg_._2177 or 1613_._127_._peg_._740

12. ATP:L-glutamate 1-phosphotransferase, EC 2.7.2.13
   ATP + L-Glutamate + H+ ⇌ ADP + L-Glutamyl 1-phosphate  (cytosol)
   Genes: 1613_._127_._peg_._673

13. GramPositiveBiomass auto biomass
   41.2914 ATP + 0.00793966 NAD + 0.00793966 NADP + 0.00793966 CoA + 0.00793966 FAD + 0.00793966 Pyridoxal phosphate + 0.00793966 S-Adenosyl-L-methionine + 0.261005 L-Glutamate + 0.00793966 Heme + 0.00793966 Mn2+ + 0.409331 Glycine + 0.00793966 Zn2+ + 0.267561 L-Alanine + 0.0424026 GTP + 0.323695 L-Lysine + 0.148326 L-Aspartate + 0.00793966 GSH + 0.00793966 Sulfate + 0.193398 L-Arginine + 0.0261242 CTP + 0.261005 L-Glutamine + 0.216753 L-Serine + 0.00793966 TPP + 0.00793966 Cu2+ + 0.113498 L-Methionine + 0.0282247 UTP + 0.00793966 Ca2+ + 0.0544956 L-Tryptophan + 0.176189 L-Phenylalanine + 41.257 H+ + 0.11104 L-Tyrosine + 0.056954 L-Cysteine + 0.00793966 Tetrahydrofolate + 0.00793966 Cl- + 0.34746 L-Leucine + 0.0131624 dATP + 0.00793966 Putrescine + 0.0819482 L-Histidine + 0.161028 L-Proline + 0.148326 L-Asparagine + 0.00793966 Co2+ + 0.307716 L-Valine + 0.186842 L-Threonine + 0.00793966 Calomide + 0.00793966 10-Formyltetrahydrofolate + 0.00793966 K+ + 0.00793966 Riboflavin + 0.0137107 dGTP + 0.00793966 Mg + 0.00793966 Spermidine + 0.270429 L-Isoleucine + 0.00793966 5-Methyltetrahydrofolate + 0.0137107 dCTP + 0.0131624 TTP + 0.00793966 Siroheme + 0.00180606 Bactoprenyl diphosphate + 0.00793966 Fe2+ + 0.00793966 fe3 + 0.00180606 tcam + 0.00793966 ACP + 0.00793966 2-Demethylmenaquinone 8 + 0.00793966 Menaquinone 8 + 0.00858713 phosphatidylethanolamine dioctadecanoyl + 0.00858713 Phosphatidylglycerol dioctadecanoyl + 0.00793966 Ubiquinone-8 + 0.00180606 Peptidoglycan polymer (n subunits) + 0.00180606 glycerol teichoic acid (n=45), linked, unsubstituted + 0.00180606 glycerol teichoic acid (n=45), linked, D-ala substituted + 0.00180606 glycerol teichoic acid (n=45), linked, glucose substituted + 0.00858713 Diisoheptadecanoylphosphatidylethanolamine + 0.00858713 Dianteisoheptadecanoylphosphatidylethanolamine + 0.00858713 Diisoheptadecanoylphosphatidylglycerol + 0.00858713 Dianteisoheptadecanoylphosphatidylglycerol + 0.00180606 Stearoyllipoteichoic acid (n=24), linked, unsubstituted + 0.00180606 Isoheptadecanoyllipoteichoic acid (n=24), linked, unsubstituted + 0.00180606 Anteisoheptadecanoyllipoteichoic acid (n=24), linked, unsubstituted + 0.00180606 Stearoyllipoteichoic acid (n=24), linked, glucose substituted + 0.00180606 Isoheptadecanoyllipoteichoic acid (n=24), linked, glucose substituted + 0.00180606 Anteisoheptadecanoyllipoteichoic acid (n=24), linked, glucose substituted + 0.00180606 Stearoyllipoteichoic acid (n=24), linked, N-acetyl-D-glucosamine + 0.00180606 Isoheptadecanoyllipoteichoic acid (n=24), linked, N-acetyl-D-glucosamine + 0.00180606 Anteisoheptadecanoyllipoteichoic acid (n=24), linked, N-acetyl-D-glucosamine + 0.00180606 Stearoyllipoteichoic acid (n=24), linked, D-alanine substituted + 0.00180606 Isoheptadecanoyllipoteichoic acid (n=24), linked, D-alanine substituted + 0.00180606 Anteisoheptadecanoyllipoteichoic acid (n=24), linked, D-alanine substituted + 0.00858713 Stearoylcardiolipin (B. subtilis) + 0.00858713 Isoheptadecanoylcardiolipin (B. subtilis) + 0.00858713 Anteisoheptadecanoylcardiolipin (B. subtilis) + Protein biosynthesis + DNA replication + RNA transcription → 45.354 H2O + 41.257 ADP + 41.2491 Phosphate + 0.184892 PPi + 0.00793966 Dimethylbenzimidazole + 0.00793966 Cobinamide + Biomass + 0.00793966 apo-ACP + 0.00722423 Peptidoglycan polymer (n-1 subunits)  (cytosol)

14. Peptidoglycan subunit synthesis
   Undecaprenyl-diphospho-N-acetylmuramoyl--N-acetylglucosamine-L-ala-D-glu-meso-2-6-diaminopimeloyl-D-ala-D-ala + Peptidoglycan polymer (n-1 subunits) ⇌ Bactoprenyl diphosphate + Peptidoglycan polymer (n subunits)  (cytosol)
   Genes: 1613_._127_._peg_._1712 or 1613_._127_._peg_._1862

15. Teichoic acid (glucose substituted) export, EC 3.6.3.40
   Prenol-45n teichoic acid-glucose substituted + Peptidoglycan polymer (n-1 subunits) → H+ + Undecaprenylphosphate + glycerol teichoic acid (n=45), linked, glucose substituted  (cytosol)

16. Teichoic acid (unsubstituted) export, EC 3.6.3.40
   Prenol-45n teichoic acid + Peptidoglycan polymer (n-1 subunits) → H+ + Undecaprenylphosphate + glycerol teichoic acid (n=45), linked, unsubstituted  (cytosol)

17. Teichoic acid (D-alanine substituted) export, EC 3.6.3.40
   Prenol-45n teichoic acid-alanine substituted + Peptidoglycan polymer (n-1 subunits) → H+ + Undecaprenylphosphate + glycerol teichoic acid (n=45), linked, D-ala substituted  (cytosol)

18. methionyl aminopeptidase
   H2O + ala-L-Thr-L ⇌ L-Alanine + L-Threonine  (cytosol)
   Genes: 1613_._127_._peg_._1605 or 1613_._127_._peg_._1780

19. aminopeptidase, EC 3.4.13.18
   H2O + Ala-Gln ⇌ L-Alanine + L-Glutamine  (cytosol)
   Genes: 1613_._127_._peg_._1605 or 1613_._127_._peg_._1780

20. aminopeptidase, EC 3.4.13.18
   H2O + ala-L-asp-L ⇌ L-Alanine + L-Aspartate  (cytosol)
   Genes: 1613_._127_._peg_._1605 or 1613_._127_._peg_._1780

21. aminopeptidase, EC 3.4.13.18
   H2O + Ala-His ⇌ L-Alanine + L-Histidine  (cytosol)
   Genes: 1613_._127_._peg_._1605 or 1613_._127_._peg_._1780

22. methionyl aminopeptidase
   H2O + H+ + met-L-ala-L ⇌ L-Alanine + L-Methionine  (cytosol)
   Genes: 1613_._127_._peg_._1605 or 1613_._127_._peg_._1780

23. aminopeptidase, EC 3.4.13.18
   H2O + Gly-Met ⇌ Glycine + L-Methionine  (cytosol)
   Genes: 1613_._127_._peg_._1605 or 1613_._127_._peg_._1780

24. Gly-Leu aminopeptidase, EC 3.4.11.2
   H2O + Gly-Leu ⇌ Glycine + L-Leucine  (cytosol)
   Genes: 1613_._127_._peg_._1605 or 1613_._127_._peg_._1780

25. Glycodeoxycholate amidohydrolase, EC 3.5.1.24
   H2O + Glycodeoxycholate ⇌ Glycine + Deoxycholate  (cytosol)
   Genes: 1613_._127_._peg_._1493 or 1613_._127_._peg_._25

26. methionyl aminopeptidase
   H2O + gly-asn-L ⇌ Glycine + L-Asparagine  (cytosol)
   Genes: 1613_._127_._peg_._1605 or 1613_._127_._peg_._1780

27. Taurodeoxycholate amidohydrolase, EC 3.5.1.24
   H2O + Taurodeoxycholate ⇌ Taurine + Deoxycholate  (cytosol)
   Genes: 1613_._127_._peg_._1493 or 1613_._127_._peg_._25

28. L-Histidinol:NAD+ oxidoreductase, EC 1.1.1.23
   H2O + 2 NAD + L-Histidinol ⇌ 2 NADH + 3 H+ + L-Histidine  (cytosol)
   Genes: 1613_._127_._peg_._106

29. thiazole phosphate synthesis
   ATP + L-Tyrosine + L-Cysteine + 1-deoxy-D-xylulose5-phosphate → H2O + CO2 + PPi + AMP + L-Alanine + 2 H+ + 4-Methyl-5--2-phosphoethyl-thiazole + 4-Hydroxy-benzylalcohol  (cytosol)
   Genes: 1613_._127_._peg_._82

30. O-Succinyl-L-homoserine succinate-lyase (adding cysteine), EC 2.5.1.48
   Succinate + H+ + Cystathionine ⇌ L-Cysteine + O-Succinyl-L-homoserine  (cytosol)
   Genes: 1613_._127_._peg_._48

31. O-Acylcarnitine acylhydrolase, EC 3.1.1.28
   H2O + O-Acylcarnitine ⇌ Carboxylic acid + H+ + Carnitine  (cytosol)
   Genes: 1613_._127_._peg_._1366 or 1613_._127_._peg_._361

32. Acyl-CoA hydrolase, EC 3.1.2.18, 3.1.2.19, 3.1.2.20
   H2O + Acyl-CoA ⇌ CoA + Carboxylic acid + 2 H+  (cytosol)
   Genes: 1613_._127_._peg_._1672

33. rxn07056, EC 3.5.1.1, 3.5.1.12, 3.5.1.19
   H2O + Amide ⇌ NH3 + Carboxylic acid  (cytosol)
   Genes: 1613_._127_._peg_._2158

34. palmitoyl-lipoteichoic acid synthesis (n=24), linked, glucose substituted, EC 2.4.1.52
   24 UDP-glucose + Palmitoyllipoteichoic acid (n=24), linked, unsubstituted ⇌ 24 UDP + Palmitoyllipoteichoic acid (n=24), linked, glucose substituted  (cytosol)
   Genes: 1613_._127_._peg_._1007 or 1613_._127_._peg_._1008

35. [Acyl-carrier-protein] acetyltransferase
   CoA + Myristoyl-ACP ⇌ Myristoyl-CoA + ACP  (cytosol)
   Genes: 1613_._127_._peg_._731

36. stearyl-ACP:[acyl-carrier-protein] transferase, EC 2.3.1.3
   CoA + H+ + Octodecanoyl-ACP ⇌ strcoa + ACP  (cytosol)
   Genes: 1613_._127_._peg_._731

37. 13-methyl-tetra-decanoyl-ACP:[acyl-carrier-protein] transferase, EC 2.3.1.0
   CoA + 2 H+ + 13-methyl-tetra-decanoyl-ACP ⇌ fa3coa + ACP  (cytosol)
   Genes: 1613_._127_._peg_._731

38. 2-methylbutanoyl-CoA:[acyl-carrier-protein] transferase, EC 2.3.1.0
   2-Methylbutyryl-CoA + ACP ⇌ CoA + H+ + 2-methylbutyryl-ACP  (cytosol)
   Genes: 1613_._127_._peg_._731

39. 4-methyl-3-oxo-hexanoyl-ACP:malonyl-[acyl-carrier-protein] C-acyltransferase (decarboxylating), EC 2.3.1.0
   Malonyl-acyl-carrierprotein- + 2-methylbutyryl-ACP → CO2 + ACP + 4-methyl-3-oxo-hexanoyl-ACP  (cytosol)
   Genes: 1613_._127_._peg_._729 and 1613_._127_._peg_._733

40. 2-methylpropionyl-CoA:[acyl-carrier-protein] transferase, EC 2.3.1.0
   Isobutyryl-CoA + ACP ⇌ CoA + H+ + isobutyryl-ACP  (cytosol)
   Genes: 1613_._127_._peg_._731

41. 2-methylpropionyl-ACP:malonyl-[acyl-carrier-protein] C-acyltransferase (decarboxylating), EC 2.3.1.0
   Malonyl-acyl-carrierprotein- + isobutyryl-ACP → CO2 + ACP + 4-methyl-3-oxo-pentanoyl-ACP  (cytosol)
   Genes: 1613_._127_._peg_._729 and 1613_._127_._peg_._733

42. 14-methyl-hexa-decanoyl-ACP:[acyl-carrier-protein] transferase, EC 2.3.1.0
   CoA + 2 H+ + 14-methyl-hexa-decanoyl-ACP ⇌ fa12coa + ACP  (cytosol)
   Genes: 1613_._127_._peg_._731

43. anteisoheptadecanoyl-glycerol-3-phosphate O-acyltransferase, EC 2.3.1.15
   Glycerol-3-phosphate + fa12coa → CoA + 1-anteisoheptadecanoyl-sn-glycerol 3-phosphate  (cytosol)

44. anteisoheptadecanoyl-1-acylglycerol-3-phosphate O-acyltransferase, EC 2.3.1.51
   fa12coa + 1-anteisoheptadecanoyl-sn-glycerol 3-phosphate → CoA + H+ + 1,2-dianteisoheptadecanoyl-sn-glycerol 3-phosphate  (cytosol)

45. anteisoheptadecanoyl-Diacylglycerol kinase, EC 2.7.1.107
   ATP + 1,2-Dianteisoheptadecanoyl-sn-glycerol ⇌ ADP + 1,2-dianteisoheptadecanoyl-sn-glycerol 3-phosphate  (cytosol)
   Genes: 1613_._127_._peg_._15

46. anteisoheptadecanoyl-phosphatidate cytidylyltransferase, EC 2.7.7.41
   CTP + 1,2-dianteisoheptadecanoyl-sn-glycerol 3-phosphate ⇌ PPi + H+ + CDP-1,2-dianteisoheptadecanoylglycerol  (cytosol)
   Genes: 1613_._127_._peg_._160

47. anteisoheptadecanoyl-CDPdiacylglycerol:sn-glycerol-3-phosphate 3-phosphatidyltransferase, EC 2.7.8.5
   Glycerol-3-phosphate + CDP-1,2-dianteisoheptadecanoylglycerol ⇌ CMP + Dianteisoheptadecanoylphosphatidylglycerophosphate  (cytosol)
   Genes: 1613_._127_._peg_._487

48. anteisoheptadecanoyl-Phosphatidylglycerophosphate phosphohydrolase, EC 3.1.3.27
   H2O + Dianteisoheptadecanoylphosphatidylglycerophosphate → Phosphate + H+ + Dianteisoheptadecanoylphosphatidylglycerol  (cytosol)

49. anteisoheptadecanoyl-cardiolipin synthase
   2 Dianteisoheptadecanoylphosphatidylglycerol → Glycerol + Anteisoheptadecanoylcardiolipin (B. subtilis)  (cytosol)

50. Glycerophosphodiester phosphodiesterase (Glycerophosphoglycerol), EC 3.1.4.46
   H2O + Glycerophosphoglycerol ⇌ H+ + Glycerol-3-phosphate + Glycerol  (cytosol)
   Genes: 1613_._127_._peg_._1021 or 1613_._127_._peg_._2046

51. isopentadecanoyl-CDPdiacylglycerol:sn-glycerol-3-phosphate 3-phosphatidyltransferase, EC 2.7.8.5
   Glycerol-3-phosphate + CDP-1,2-diisopentadecanoylglycerol ⇌ CMP + Diisopentadecanoylphosphatidylglycerophosphate  (cytosol)
   Genes: 1613_._127_._peg_._487

52. anteisopentadecanoyl-CDPdiacylglycerol:sn-glycerol-3-phosphate 3-phosphatidyltransferase, EC 2.7.8.5
   Glycerol-3-phosphate + CDP-1,2-dianteisopentadecanoylglycerol ⇌ CMP + Dianteisopentadecanoylphosphatidylglycerophosphate  (cytosol)
   Genes: 1613_._127_._peg_._487

53. Phosphatidylglycerol synthase (n-C16:0), EC 2.7.8.5
   Glycerol-3-phosphate + CDP-1,2-dihexadecanoylglycerol ⇌ CMP + Phosphatidylglycerophosphate dihexadecanoyl  (cytosol)
   Genes: 1613_._127_._peg_._487

54. Phosphatidylglycerol synthase (n-C18:1), EC 2.7.8.5
   Glycerol-3-phosphate + CDP-1,2-dioctadec-11-enoylglycerol ⇌ CMP + Phosphatidylglycerophosphate dioctadec-11-enoyl  (cytosol)
   Genes: 1613_._127_._peg_._487

55. isohexadecanoyl-CDPdiacylglycerol:sn-glycerol-3-phosphate 3-phosphatidyltransferase, EC 2.7.8.5
   Glycerol-3-phosphate + CDP-1,2-diisohexadecanoylglycerol ⇌ CMP + Diisohexadecanoylphosphatidylglycerophosphate  (cytosol)
   Genes: 1613_._127_._peg_._487

56. Phosphatidylglycerol synthase (n-C18:0), EC 2.7.8.5
   Glycerol-3-phosphate + CDP-1,2-dioctadecanoylglycerol ⇌ CMP + Phosphatidylglycerophosphate dioctadecanoyl  (cytosol)
   Genes: 1613_._127_._peg_._487

57. Phosphatidylglycerol synthase (n-C14:1), EC 2.7.8.5
   Glycerol-3-phosphate + CDP-1,2-ditetradec-7-enoylglycerol ⇌ CMP + Phosphatidylglycerophosphate ditetradec-7-enoyl  (cytosol)
   Genes: 1613_._127_._peg_._487

58. Phosphatidylglycerol synthase (n-C14:0), EC 2.7.8.5
   Glycerol-3-phosphate + CDP-1,2-ditetradecanoylglycerol ⇌ CMP + Phosphatidylglycerophosphate ditetradecanoyl  (cytosol)
   Genes: 1613_._127_._peg_._487

59. isoheptadecanoyl-CDPdiacylglycerol:sn-glycerol-3-phosphate 3-phosphatidyltransferase, EC 2.7.8.5
   Glycerol-3-phosphate + CDP-1,2-diisoheptadecanoylglycerol ⇌ CMP + Diisoheptadecanoylphosphatidylglycerophosphate  (cytosol)
   Genes: 1613_._127_._peg_._487

60. isoheptadecanoyl-Phosphatidylglycerophosphate phosphohydrolase, EC 3.1.3.27
   H2O + Diisoheptadecanoylphosphatidylglycerophosphate → Phosphate + H+ + Diisoheptadecanoylphosphatidylglycerol  (cytosol)

61. isoheptadecanoyl-cardiolipin synthase
   2 Diisoheptadecanoylphosphatidylglycerol → Glycerol + Isoheptadecanoylcardiolipin (B. subtilis)  (cytosol)

62. isotetradecanoyl-CDPdiacylglycerol:sn-glycerol-3-phosphate 3-phosphatidyltransferase, EC 2.7.8.5
   Glycerol-3-phosphate + CDP-1,2-diisotetradecanoylglycerol ⇌ CMP + Diisotetradecanoylphosphatidylglycerophosphate  (cytosol)
   Genes: 1613_._127_._peg_._487

63. Phosphatidylglycerol synthase (n-C12:0), EC 2.7.8.5
   Glycerol-3-phosphate + CDP-1,2-didodecanoylglycerol ⇌ CMP + Phosphatidylglycerophosphate didodecanoyl  (cytosol)
   Genes: 1613_._127_._peg_._487

64. Phosphatidylglycerol synthase (n-C16:1), EC 2.7.8.5
   Glycerol-3-phosphate + CDP-1,2-dihexadec-9-enoylglycerol ⇌ CMP + Phosphatidylglycerophosphate dihexadec-9-enoyl  (cytosol)
   Genes: 1613_._127_._peg_._487

65. Lysophospholipase L2 (2-acylglycerophosphotidate, n-C18:0), EC 3.1.1.5
   2 H+ + Glycerol-3-phosphate + ocdca → H2O + 2-octadecanoyl-sn-glycerol 3-phosphate  (cytosol)

66. Phospholipase A1 (phosphatidate, n-C18:0) (periplasm), EC 3.1.1.32
   H+ + ocdca + 2-octadecanoyl-sn-glycerol 3-phosphate → H2O + 1,2-dioctadecanoyl-sn-glycerol 3-phosphate  (cytosol)

67. CDP-diacylglycerol synthetase (n-C18:0), EC 2.7.7.41
   CTP + 1,2-dioctadecanoyl-sn-glycerol 3-phosphate ⇌ PPi + H+ + CDP-1,2-dioctadecanoylglycerol  (cytosol)
   Genes: 1613_._127_._peg_._160

68. diacylglycerol kinase (n-C18:0), EC 2.7.1.107
   ATP + 1,2-Diacyl-sn-glycerol dioctadecanoyl ⇌ ADP + 1,2-dioctadecanoyl-sn-glycerol 3-phosphate  (cytosol)
   Genes: 1613_._127_._peg_._15

69. isoheptadecanoyl-glycerol-3-phosphate O-acyltransferase, EC 2.3.1.15
   Glycerol-3-phosphate + fa11coa → CoA + 1-isoheptadecanoyl-sn-glycerol 3-phosphate  (cytosol)

70. isoheptadecanoyl-1-acylglycerol-3-phosphate O-acyltransferase, EC 2.3.1.51
   fa11coa + 1-isoheptadecanoyl-sn-glycerol 3-phosphate → CoA + H+ + 1,2-diisoheptadecanoyl-sn-glycerol 3-phosphate  (cytosol)

71. isoheptadecanoyl-Diacylglycerol kinase, EC 2.7.1.107
   ATP + 1,2-Diisoheptadecanoyl-sn-glycerol ⇌ ADP + 1,2-diisoheptadecanoyl-sn-glycerol 3-phosphate  (cytosol)
   Genes: 1613_._127_._peg_._15

72. isoheptadecanoyl-phosphatidate cytidylyltransferase, EC 2.7.7.41
   CTP + 1,2-diisoheptadecanoyl-sn-glycerol 3-phosphate ⇌ PPi + H+ + CDP-1,2-diisoheptadecanoylglycerol  (cytosol)
   Genes: 1613_._127_._peg_._160

73. isoheptadecanoyl-CDPdiacylglycerol-serine O-phosphatidyltransferase, EC 2.7.8.8
   L-Serine + CDP-1,2-diisoheptadecanoylglycerol → CMP + 2 H+ + Diisoheptadecanoylphosphatidylserine  (cytosol)

74. isoheptadecanoyl-phosphatidylserine decarboxylase, EC 4.1.1.65
   2 H+ + Diisoheptadecanoylphosphatidylserine → CO2 + Diisoheptadecanoylphosphatidylethanolamine  (cytosol)

75. anteisoheptadecanoyl-CDPdiacylglycerol-serine O-phosphatidyltransferase, EC 2.7.8.8
   L-Serine + CDP-1,2-dianteisoheptadecanoylglycerol → CMP + 2 H+ + Dianteisoheptadecanoylphosphatidylserine  (cytosol)

76. anteisoheptadecanoyl-phosphatidylserine decarboxylase, EC 4.1.1.65
   2 H+ + Dianteisoheptadecanoylphosphatidylserine → CO2 + Dianteisoheptadecanoylphosphatidylethanolamine  (cytosol)

77. 12-methyl-tetra-decanoyl-ACP:[acyl-carrier-protein] transferase, EC 2.3.1.0
   CoA + 2 H+ + 12-methyl-tetra-decanoyl-ACP ⇌ fa4coa + ACP  (cytosol)
   Genes: 1613_._127_._peg_._731

78. 12-methyl-tridecanoyl-ACP:[acyl-carrier-protein] transferase, EC 2.3.1.0
   CoA + 2 H+ + 12-methyl-tridecanoyl-ACP ⇌ fa1coa + ACP  (cytosol)
   Genes: 1613_._127_._peg_._731

79. 15-methyl-hexa-decanoyl-ACP:[acyl-carrier-protein] transferase, EC 2.3.1.0
   CoA + 2 H+ + 15-methyl-hexa-decanoyl-ACP ⇌ fa11coa + ACP  (cytosol)
   Genes: 1613_._127_._peg_._731

80. 14-methyl-pentadecanoyl-ACP:[acyl-carrier-protein] transferase, EC 2.3.1.0
   CoA + 2 H+ + 14-methyl-pentadecanoyl-ACP ⇌ fa6coa + ACP  (cytosol)
   Genes: 1613_._127_._peg_._731

81. 3-methylbutanoyl-CoA:[acyl-carrier-protein] transferase, EC 2.3.1.0
   Isovaleryl-CoA + ACP ⇌ CoA + H+ + isovaleryl-ACP  (cytosol)
   Genes: 1613_._127_._peg_._731

82. 3-methylbutanoyl-ACP:malonyl-[acyl-carrier-protein] C-acyltransferase (decarboxylating), EC 2.3.1.0
   Malonyl-acyl-carrierprotein- + isovaleryl-ACP → CO2 + ACP + 5-methyl-3-oxo-hexanoyl-ACP  (cytosol)
   Genes: 1613_._127_._peg_._729 and 1613_._127_._peg_._733

83. 5-methyl-3-oxo-hexanoyl-ACP:NADP+ oxidoreductase, EC 1.1.1.0
   NADPH + H+ + 5-methyl-3-oxo-hexanoyl-ACP → NADP + 5-methyl-3-hydroxy-hexanoyl-ACP  (cytosol)

84. 5-methyl-3-hydroxy-hexanoyl-ACP hydro-lyase, EC 4.2.1.0
   5-methyl-3-hydroxy-hexanoyl-ACP → H2O + 5-methyl-trans-hex-2-enoyl-ACP  (cytosol)

85. 5-methyl-trans-hex-2-enoyl-ACP:NAD+ oxidoreductase (A-specific), EC 1.3.1.0
   NADH + H+ + 5-methyl-trans-hex-2-enoyl-ACP → NAD + 5-methyl-hexanoyl-ACP  (cytosol)
   Genes: 1613_._127_._peg_._723

86. 5-methyl-hexanoyl-ACP:malonyl-[acyl-carrier-protein] C-acyltransferase (decarboxylating), EC 2.3.1.0
   Malonyl-acyl-carrierprotein- + 5-methyl-hexanoyl-ACP → CO2 + ACP + 7-methyl-3-oxo-octanoyl-ACP  (cytosol)
   Genes: 1613_._127_._peg_._729 and 1613_._127_._peg_._733

87. 7-methyl-3-oxo-octanoyl-ACP:NADP+ oxidoreductase, EC 1.1.1.0
   NADPH + H+ + 7-methyl-3-oxo-octanoyl-ACP → NADP + 7-methyl-3-hydroxy-octanoyl-ACP  (cytosol)

88. 7-methyl-3-hydroxy-octanoyl-ACP hydro-lyase, EC 4.2.1.0
   7-methyl-3-hydroxy-octanoyl-ACP → H2O + 7-methyl-trans-oct-2-enoyl-ACP  (cytosol)

89. 7-methyl-trans-oct-2-enoyl-ACP:NAD+ oxidoreductase (A-specific), EC 1.3.1.0
   NADH + H+ + 7-methyl-trans-oct-2-enoyl-ACP → NAD + 7-methyl-octanoyl-ACP  (cytosol)
   Genes: 1613_._127_._peg_._723

90. 7-methyl-octanoyl-ACP:malonyl-[acyl-carrier-protein] C-acyltransferase (decarboxylating), EC 2.3.1.0
   Malonyl-acyl-carrierprotein- + 7-methyl-octanoyl-ACP → CO2 + ACP + 9-methyl-3-oxo-decanoyl-ACP  (cytosol)
   Genes: 1613_._127_._peg_._729 and 1613_._127_._peg_._733

91. 9-methyl-3-oxo-decanoyl-ACP:NADP+ oxidoreductase, EC 1.1.1.0
   NADPH + H+ + 9-methyl-3-oxo-decanoyl-ACP → NADP + 9-methyl-3-hydroxy-decanoyl-ACP  (cytosol)

92. 9-methyl-3-hydroxy-decanoyl-ACP hydro-lyase, EC 4.2.1.0
   9-methyl-3-hydroxy-decanoyl-ACP → H2O + 9-methyl-trans-dec-2-enoyl-ACP  (cytosol)

93. 9-methyl-trans-dec-2-enoyl-ACP:NAD+ oxidoreductase (A-specific), EC 1.3.1.0
   NADH + H+ + 9-methyl-trans-dec-2-enoyl-ACP → NAD + 9-methyl-decanoyl-ACP  (cytosol)
   Genes: 1613_._127_._peg_._723

94. 9-methyl-decanoyl-ACP:malonyl-[acyl-carrier-protein] C-acyltransferase (decarboxylating), EC 2.3.1.0
   Malonyl-acyl-carrierprotein- + 9-methyl-decanoyl-ACP → CO2 + ACP + 11-methyl-3-oxo-dodecanoyl-ACP  (cytosol)
   Genes: 1613_._127_._peg_._729 and 1613_._127_._peg_._733

95. 11-methyl-3-oxo-dodecanoyl-ACP:NADP+ oxidoreductase, EC 1.1.1.0
   NADPH + H+ + 11-methyl-3-oxo-dodecanoyl-ACP → NADP + 11-methyl-3-hydroxy-dodecanoyl-ACP  (cytosol)

96. 11-methyl-3-hydroxy-dodecanoyl-ACP hydro-lyase, EC 4.2.1.0
   11-methyl-3-hydroxy-dodecanoyl-ACP → H2O + 11-methyl-trans-dodec-2-enoyl-ACP  (cytosol)

97. 11-methyl-trans-dodec-2-enoyl-ACP:NAD+ oxidoreductase (A-specific), EC 1.3.1.0
   NADH + H+ + 11-methyl-trans-dodec-2-enoyl-ACP → NAD + 11-methyl-dodecanoyl-ACP  (cytosol)
   Genes: 1613_._127_._peg_._723

98. 11-methyl-dodecanoyl-ACP:malonyl-[acyl-carrier-protein] C-acyltransferase (decarboxylating), EC 2.3.1.0
   Malonyl-acyl-carrierprotein- + 11-methyl-dodecanoyl-ACP → CO2 + ACP + 13-methyl-3-oxo-tetra-decanoyl-ACP  (cytosol)
   Genes: 1613_._127_._peg_._729 and 1613_._127_._peg_._733

99. 13-methyl-3-oxo-tetra-decanoyl-ACP:NADP+ oxidoreductase, EC 1.1.1.0
   NADPH + H+ + 13-methyl-3-oxo-tetra-decanoyl-ACP → NADP + 13-methyl-3-hydroxy-tetra-decanoyl-ACP  (cytosol)

100. 13-methyl-3-hydroxy-tetra-decanoyl-ACP hydro-lyase, EC 4.2.1.0
   13-methyl-3-hydroxy-tetra-decanoyl-ACP → H2O + 13-methyl-trans-tetra-dec-2-enoyl-ACP  (cytosol)

101. 13-methyl-trans-tetra-dec-2-enoyl-ACP:NAD+ oxidoreductase (A-specific), EC 1.3.1.0
   NADH + H+ + 13-methyl-trans-tetra-dec-2-enoyl-ACP → NAD + 13-methyl-tetra-decanoyl-ACP  (cytosol)
   Genes: 1613_._127_._peg_._723

102. 13-methyl-tetra-decanoyl-ACP:malonyl-[acyl-carrier-protein] C-acyltransferase (decarboxylating), EC 2.3.1.0
   Malonyl-acyl-carrierprotein- + 13-methyl-tetra-decanoyl-ACP → CO2 + ACP + 15-methyl-3-oxo-hexa-decanoyl-ACP  (cytosol)
   Genes: 1613_._127_._peg_._729 and 1613_._127_._peg_._733

103. 15-methyl-3-oxo-hexa-decanoyl-ACP:NADP+ oxidoreductase, EC 1.1.1.0
   NADPH + H+ + 15-methyl-3-oxo-hexa-decanoyl-ACP → NADP + 15-methyl-3-hydroxy-hexa-decanoyl-ACP  (cytosol)

104. 15-methyl-3-hydroxy-hexa-decanoyl-ACP hydro-lyase, EC 4.2.1.0
   15-methyl-3-hydroxy-hexa-decanoyl-ACP → H2O + 15-methyl-trans-hexa-dec-2-enoyl-ACP  (cytosol)

105. 15-methyl-trans-hexa-dec-2-enoyl-ACP:NAD+ oxidoreductase (A-specific), EC 1.3.1.0
   NADH + H+ + 15-methyl-trans-hexa-dec-2-enoyl-ACP → NAD + 15-methyl-hexa-decanoyl-ACP  (cytosol)
   Genes: 1613_._127_._peg_._723

106. 4-methyl-3-oxo-hexanoyl-ACP:NADP+ oxidoreductase, EC 1.1.1.0
   NADPH + H+ + 4-methyl-3-oxo-hexanoyl-ACP → NADP + 4-methyl-3-hydroxy-hexanoyl-ACP  (cytosol)

107. 4-methyl-3-hydroxy-hexanoyl-ACP hydro-lyase, EC 4.2.1.0
   4-methyl-3-hydroxy-hexanoyl-ACP → H2O + 4-methyl-trans-hex-2-enoyl-ACP  (cytosol)

108. 4-methyl-trans-hex-2-enoyl-ACP:NAD+ oxidoreductase (A-specific), EC 1.3.1.0
   NADH + H+ + 4-methyl-trans-hex-2-enoyl-ACP → NAD + 4-methyl-hexanoyl-ACP  (cytosol)
   Genes: 1613_._127_._peg_._723

109. 4-methyl-hexanoyl-ACP:malonyl-[acyl-carrier-protein] C-acyltransferase (decarboxylating), EC 2.3.1.0
   Malonyl-acyl-carrierprotein- + 4-methyl-hexanoyl-ACP → CO2 + ACP + 6-methyl-3-oxo-octanoyl-ACP  (cytosol)
   Genes: 1613_._127_._peg_._729 and 1613_._127_._peg_._733

110. 6-methyl-3-oxo-octanoyl-ACP:NADP+ oxidoreductase, EC 1.1.1.0
   NADPH + H+ + 6-methyl-3-oxo-octanoyl-ACP → NADP + 6-methyl-3-hydroxy-octanoyl-ACP  (cytosol)

111. 6-methyl-3-hydroxy-octanoyl-ACP hydro-lyase, EC 4.2.1.0
   6-methyl-3-hydroxy-octanoyl-ACP → H2O + 6-methyl-trans-oct-2-enoyl-ACP  (cytosol)

112. 6-methyl-trans-oct-2-enoyl-ACP:NAD+ oxidoreductase (A-specific), EC 1.3.1.0
   NADH + H+ + 6-methyl-trans-oct-2-enoyl-ACP → NAD + 6-methyl-octanoyl-ACP  (cytosol)
   Genes: 1613_._127_._peg_._723

113. 6-methyl-octanoyl-ACP:malonyl-[acyl-carrier-protein] C-acyltransferase (decarboxylating), EC 2.3.1.0
   Malonyl-acyl-carrierprotein- + 6-methyl-octanoyl-ACP → CO2 + ACP + 8-methyl-3-oxo-decanoyl-ACP  (cytosol)
   Genes: 1613_._127_._peg_._729 and 1613_._127_._peg_._733

114. 8-methyl-3-oxo-decanoyl-ACP:NADP+ oxidoreductase, EC 1.1.1.0
   NADPH + H+ + 8-methyl-3-oxo-decanoyl-ACP → NADP + 8-methyl-3-hydroxy-decanoyl-ACP  (cytosol)

115. 8-methyl-3-hydroxy-decanoyl-ACP hydro-lyase, EC 4.2.1.0
   8-methyl-3-hydroxy-decanoyl-ACP → H2O + 8-methyl-trans-dec-2-enoyl-ACP  (cytosol)

116. 8-methyl-trans-dec-2-enoyl-ACP:NAD+ oxidoreductase (A-specific), EC 1.3.1.0
   NADH + H+ + 8-methyl-trans-dec-2-enoyl-ACP → NAD + 8-methyl-decanoyl-ACP  (cytosol)
   Genes: 1613_._127_._peg_._723

117. 8-methyl-decanoyl-ACP:malonyl-[acyl-carrier-protein] C-acyltransferase (decarboxylating), EC 2.3.1.0
   Malonyl-acyl-carrierprotein- + 8-methyl-decanoyl-ACP → CO2 + ACP + 10-methyl-3-oxo-dodecanoyl-ACP  (cytosol)
   Genes: 1613_._127_._peg_._729 and 1613_._127_._peg_._733

118. 10-methyl-3-oxo-dodecanoyl-ACP:NADP+ oxidoreductase, EC 1.1.1.0
   NADPH + H+ + 10-methyl-3-oxo-dodecanoyl-ACP → NADP + 10-methyl-3-hydroxy-dodecanoyl-ACP  (cytosol)

119. 10-methyl-3-hydroxy-dodecanoyl-ACP hydro-lyase, EC 4.2.1.0
   10-methyl-3-hydroxy-dodecanoyl-ACP → H2O + 10-methyl-trans-dodec-2-enoyl-ACP  (cytosol)

120. 10-methyl-trans-dodec-2-enoyl-ACP:NAD+ oxidoreductase (A-specific), EC 1.3.1.0
   NADH + H+ + 10-methyl-trans-dodec-2-enoyl-ACP → NAD + 10-methyl-dodecanoyl-ACP  (cytosol)
   Genes: 1613_._127_._peg_._723

121. 10-methyl-dodecanoyl-ACP:malonyl-[acyl-carrier-protein] C-acyltransferase (decarboxylating), EC 2.3.1.0
   Malonyl-acyl-carrierprotein- + 10-methyl-dodecanoyl-ACP → CO2 + ACP + 12-methyl-3-oxo-tetra-decanoyl-ACP  (cytosol)
   Genes: 1613_._127_._peg_._729 and 1613_._127_._peg_._733

122. 12-methyl-3-oxo-tetra-decanoyl-ACP:NADP+ oxidoreductase, EC 1.1.1.0
   NADPH + H+ + 12-methyl-3-oxo-tetra-decanoyl-ACP → NADP + 12-methyl-3-hydroxy-tetra-decanoyl-ACP  (cytosol)

123. 12-methyl-3-hydroxy-tetra-decanoyl-ACP hydro-lyase, EC 4.2.1.0
   12-methyl-3-hydroxy-tetra-decanoyl-ACP → H2O + 12-methyl-trans-tetra-dec-2-enoyl-ACP  (cytosol)

124. 12-methyl-trans-tetra-dec-2-enoyl-ACP:NAD+ oxidoreductase (A-specific), EC 1.3.1.0
   NADH + H+ + 12-methyl-trans-tetra-dec-2-enoyl-ACP → NAD + 12-methyl-tetra-decanoyl-ACP  (cytosol)
   Genes: 1613_._127_._peg_._723

125. 12-methyl-tetra-decanoyl-ACP:malonyl-[acyl-carrier-protein] C-acyltransferase (decarboxylating), EC 2.3.1.0
   Malonyl-acyl-carrierprotein- + 12-methyl-tetra-decanoyl-ACP → CO2 + ACP + 14-methyl-3-oxo-hexa-decanoyl-ACP  (cytosol)
   Genes: 1613_._127_._peg_._729 and 1613_._127_._peg_._733

126. 14-methyl-3-oxo-hexa-decanoyl-ACP:NADP+ oxidoreductase, EC 1.1.1.0
   NADPH + H+ + 14-methyl-3-oxo-hexa-decanoyl-ACP → NADP + 14-methyl-3-hydroxy-hexa-decanoyl-ACP  (cytosol)

127. 14-methyl-3-hydroxy-hexa-decanoyl-ACP hydro-lyase, EC 4.2.1.0
   14-methyl-3-hydroxy-hexa-decanoyl-ACP → H2O + 14-methyl-trans-hexa-dec-2-enoyl-ACP  (cytosol)

128. 14-methyl-trans-hexa-dec-2-enoyl-ACP:NAD+ oxidoreductase (A-specific), EC 1.3.1.0
   NADH + H+ + 14-methyl-trans-hexa-dec-2-enoyl-ACP → NAD + 14-methyl-hexa-decanoyl-ACP  (cytosol)
   Genes: 1613_._127_._peg_._723

129. DNA replication
   → DNA replication  (cytosol)
   Genes: (1613_._127_._peg_._1054 or 1613_._127_._peg_._430 or 1613_._127_._peg_._553) and 1613_._127_._peg_._1056 and 1613_._127_._peg_._1057 and 1613_._127_._peg_._1060 and 1613_._127_._peg_._1061 and 1613_._127_._peg_._1496 and 1613_._127_._peg_._1732 and 1613_._127_._peg_._1794 and 1613_._127_._peg_._1809 and 1613_._127_._peg_._2212 and 1613_._127_._peg_._2213 and 1613_._127_._peg_._2217 and 1613_._127_._peg_._2234 and 1613_._127_._peg_._2243 and 1613_._127_._peg_._2244 and 1613_._127_._peg_._2249 and 1613_._127_._peg_._310 and 1613_._127_._peg_._755 and 1613_._127_._peg_._761

130. ATP:guanidinoethyyl-methyl-phosphate phosphotransferase, EC 2.7.3.7
   ATP + Guanidinoethyl methyl phosphate ⇌ ADP + H+ + N'-Phosphoguanidinoethyl methyl phosphate  (cytosol)
   Genes: 1613_._127_._peg_._749

131. O-Succinylbenzoyl-CoA 1,4-dihydroxy-2-naphthoate-lyase, EC 4.1.3.36
   Succinylbenzoyl-CoA → CoA + 1-4-Dihydroxy-2-naphthoate  (cytosol)
   Genes: 1613_._127_._peg_._2102

132. ATP:D-ribose-5-phosphate 1-phosphotransferase, EC 2.7.1.18
   ATP + H+ + ribose-5-phosphate ⇌ ADP + Ribose 1,5-bisphosphate  (cytosol)
   Genes: 1613_._127_._peg_._606

133. isopentadecanoyl-lipoteichoic acid synthesis (n=24), linked, glucose substituted, EC 2.4.1.52
   24 UDP-glucose + Isopentadecanoyllipoteichoic acid (n=24), linked, unsubstituted ⇌ 24 UDP + Isopentadecanoyllipoteichoic acid (n=24), linked, glucose substituted  (cytosol)
   Genes: 1613_._127_._peg_._1007 or 1613_._127_._peg_._1008

134. rxn03463, EC 2.4.99.8
   CMP-N-acetylneuraminate + GT1a ⇌ CMP + H+ + GQ1  (cytosol)
   Genes: 1613_._127_._peg_._1786

135. Lactose galactohydrolase, EC 3.2.1.108, 3.2.1.23
   H2O + LACT ⇌ D-Glucose + Galactose  (cytosol)
   Genes: 1613_._127_._peg_._798 or 1613_._127_._peg_._797

136. Maltodextrin glucosidase (maltopentaose)
   H2O + Maltopentaose ⇌ D-Glucose + Maltotetraose  (cytosol)
   Genes: 1613_._127_._peg_._136

137. Maltodextrin glucosidase (maltohexaose)
   H2O + Maltohexaose ⇌ D-Glucose + Maltopentaose  (cytosol)
   Genes: 1613_._127_._peg_._136

138. Maltodextrin glucosidase (maltotetraose)
   H2O + Maltotetraose ⇌ D-Glucose + Amylotriose  (cytosol)
   Genes: 1613_._127_._peg_._136

139. D-glucose aldose-ketose-isomerase, EC 5.3.1.5
   D-Glucose ⇌ D-Fructose  (cytosol)
   Genes: 1613_._127_._peg_._632 or (1613_._127_._peg_._1246 or 1613_._127_._peg_._623)

140. ATP:D-fructose 6-phosphotransferase, EC 2.7.1.1, 2.7.1.4
   ATP + D-Fructose ⇌ ADP + H+ + D-fructose-6-phosphate  (cytosol)
   Genes: 1613_._127_._peg_._1247

141. ITP:D-fructose-6-phosphate 1-phosphotransferase, EC 2.7.1.11
   ITP + D-fructose-6-phosphate ⇌ H+ + IDP + D-fructose-1,6-bisphosphate  (cytosol)
   Genes: 1613_._127_._peg_._1431 or 1613_._127_._peg_._1699

142. UTP:D-fructose-6-phosphate 1-phosphotransferase, EC 2.7.1.11
   UTP + D-fructose-6-phosphate ⇌ UDP + H+ + D-fructose-1,6-bisphosphate  (cytosol)
   Genes: 1613_._127_._peg_._1431 or 1613_._127_._peg_._1699

143. ADP:D-fructose-6-phosphate 1-phosphotransferase, EC 2.7.1.146
   ADP + D-fructose-6-phosphate ⇌ AMP + 2 H+ + D-fructose-1,6-bisphosphate  (cytosol)
   Genes: 1613_._127_._peg_._1241